Phenylpropanoid biosynthesis in Escherichia coli DEC2D
Subsystem of AGORA2 Escherichia coli DEC2D, a genome-scale metabolic model of Escherichia coli DEC2D, version 2.01. It holds 4 reactions and 2 genes.

reaction | equation | compartment | EC | gene rule | PMID
CALDHOR: Coniferyl aldehyde:NADP oxidoreductase | Coniferaldehyde + H2O + NADP+ <=> Ferulate + 2 H+ + NADPH | cytosol | - | WP_001339595.1 or BE94_RS16250 | -
CALDOR: Coniferyl aldehyde:NAD oxidoreductase | Coniferaldehyde + H2O + NAD+ <=> Ferulate + 2 H+ + NADH | cytosol | - | BE94_RS16250 or WP_001339595.1 | -
SALDOR: sinapoyl aldehyde:NADP oxidoreductase | H2O + NADP+ + Sinapaldehyde <=> 2 H+ + NADPH + Sinapate | cytosol | - | WP_001339595.1 or BE94_RS16250 | -
SPLALDOR: sinapoyl aldehyde:NAD oxidoreductase | H2O + NAD+ + Sinapaldehyde <=> 2 H+ + NADH + Sinapate | cytosol | - | WP_001339595.1 or BE94_RS16250 | -

Genes: WP_001339595.1, BE94_RS16250